Reactions with no subsystem in Lactobacillus jensenii (part 1 of 2)
Subsystem of Lactobacillus jensenii MD IIE-70(2) (Tjmoutinho/Lactobacillus), a genome-scale metabolic model of Lactobacillus jensenii. It holds 237 reactions and 193 genes.

reaction | equation | compartment | EC | gene rule | PMID
rxn10297_c: isohexadecanoyl-lipoteichoic acid synthesis (n=24), linked, unsubstituted | 24 CDPglycerol + Diglucosyl-1,2 diisohexadecanoylglycerol ⇌ 24 CMP + 24 H+ + Isohexadecanoyllipoteichoic acid (n=24), linked, unsubstituted | cytosol | 2.7.8.12 | 1381119_._3_._peg_._1999 | -
rxn10324_c: isohexadecanoyl-lipoteichoic acid synthesis (n=24), unlinked, D-alanine substituted | 24 ATP + 24 D-Alanine + Isohexadecanoyllipoteichoic acid (n=24), linked, unsubstituted → 24 PPi + 24 AMP + 48 H+ + Isohexadecanoyllipoteichoic acid (n=24), linked, D-alanine substituted | cytosol | - | 1381119_._3_._peg_._1315 or 1381119_._3_._peg_._1316 | -
rxn10306_c: isohexadecanoyl-lipoteichoic acid synthesis (n=24), linked, glucose substituted | 24 UDP-glucose + Isohexadecanoyllipoteichoic acid (n=24), linked, unsubstituted ⇌ 24 UDP + Isohexadecanoyllipoteichoic acid (n=24), linked, glucose substituted | cytosol | 2.4.1.52 | 1381119_._3_._peg_._2005 or 1381119_._3_._peg_._2006 | -
rxn13783_c: DNA replication | → DNA replication | cytosol | - | (1381119_._3_._peg_._1037 or 1381119_._3_._peg_._1604) and (1381119_._3_._peg_._1367 or 1381119_._3_._peg_._1368) and (1381119_._3_._peg_._1374 or 1381119_._3_._peg_._1375) and (1381119_._3_._peg_._1378 or 1381119_._3_._peg_._1659) and (1381119_._3_._peg_._1561 or 1381119_._3_._peg_._1562) and (1381119_._3_._peg_._1613 or 1381119_._3_._peg_._1614) and (1381119_._3_._peg_._192 or 1381119_._3_._peg_._193) and (1381119_._3_._peg_._224 or 1381119_._3_._peg_._225 or 1381119_._3_._peg_._228) and 1381119_._3_._peg_._1369 and 1381119_._3_._peg_._1376 and 1381119_._3_._peg_._1611 and 1381119_._3_._peg_._1622 and 1381119_._3_._peg_._2023 and 1381119_._3_._peg_._648 and 1381119_._3_._peg_._655 and 1381119_._3_._peg_._819 and 1381119_._3_._peg_._820 and 1381119_._3_._peg_._828 and 1381119_._3_._peg_._885 | -
bio1: GramPositiveBiomass auto biomass | 41.2914 ATP + 0.00793966 NAD + 0.00793966 NADP + 0.00793966 CoA + 0.00793966 FAD + 0.00793966 Pyridoxal phosphate + 0.00793966 S-Adenosyl-L-methionine + 0.261005 L-Glutamate + 0.00793966 Heme + 0.00793966 Mn2+ + 0.409331 Glycine + 0.00793966 Zn2+ + 0.267561 L-Alanine + 0.0424026 GTP + 0.323695 L-Lysine + 0.148326 L-Aspartate + 0.00793966 GSH + 0.00793966 Sulfate + 0.193398 L-Arginine + 0.0261242 CTP + 0.261005 L-Glutamine + 0.216753 L-Serine + 0.00793966 TPP + 0.00793966 Cu2+ + 0.113498 L-Methionine + 0.0282247 UTP + 0.00793966 Ca2+ + 0.0544956 L-Tryptophan + 0.176189 L-Phenylalanine + 41.257 H+ + 0.11104 L-Tyrosine + 0.056954 L-Cysteine + 0.00793966 Tetrahydrofolate + 0.00793966 Cl- + 0.34746 L-Leucine + 0.0176587 dATP + 0.00793966 Putrescine + 0.0819482 L-Histidine + 0.161028 L-Proline + 0.148326 L-Asparagine + 0.00793966 Co2+ + 0.307716 L-Valine + 0.186842 L-Threonine + 0.00793966 Calomide + 0.00793966 10-Formyltetrahydrofolate + 0.00793966 K+ + 0.00793966 Riboflavin + 0.00921907 dGTP + 0.00793966 Mg + 0.00793966 Spermidine + 0.270429 L-Isoleucine + 0.00793966 5-Methyltetrahydrofolate + 0.00921907 dCTP + 0.0176587 TTP + 0.00793966 Siroheme + 0.00180606 Bactoprenyl diphosphate + 0.00793966 Fe2+ + 0.00793966 fe3 + 0.00180606 tcam + 0.00793966 ACP + 0.00793966 2-Demethylmenaquinone 8 + 0.00793966 Menaquinone 8 + 0.00858713 phosphatidylethanolamine dioctadecanoyl + 0.00858713 Phosphatidylglycerol dioctadecanoyl + 0.00793966 Ubiquinone-8 + 0.00180606 Peptidoglycan polymer (n subunits) + 0.00180606 glycerol teichoic acid (n=45), linked, unsubstituted + 0.00180606 glycerol teichoic acid (n=45), linked, D-ala substituted + 0.00180606 glycerol teichoic acid (n=45), linked, glucose substituted + 0.00858713 Diisoheptadecanoylphosphatidylethanolamine + 0.00858713 Dianteisoheptadecanoylphosphatidylethanolamine + 0.00858713 Diisoheptadecanoylphosphatidylglycerol + 0.00858713 Dianteisoheptadecanoylphosphatidylglycerol + 0.00180606 Stearoyllipoteichoic acid (n=24), linked, unsubstituted + 0.00180606 Isoheptadecanoyllipoteichoic acid (n=24), linked, unsubstituted + 0.00180606 Anteisoheptadecanoyllipoteichoic acid (n=24), linked, unsubstituted + 0.00180606 Stearoyllipoteichoic acid (n=24), linked, glucose substituted + 0.00180606 Isoheptadecanoyllipoteichoic acid (n=24), linked, glucose substituted + 0.00180606 Anteisoheptadecanoyllipoteichoic acid (n=24), linked, glucose substituted + 0.00180606 Stearoyllipoteichoic acid (n=24), linked, N-acetyl-D-glucosamine + 0.00180606 Isoheptadecanoyllipoteichoic acid (n=24), linked, N-acetyl-D-glucosamine + 0.00180606 Anteisoheptadecanoyllipoteichoic acid (n=24), linked, N-acetyl-D-glucosamine + 0.00180606 Stearoyllipoteichoic acid (n=24), linked, D-alanine substituted + 0.00180606 Isoheptadecanoyllipoteichoic acid (n=24), linked, D-alanine substituted + 0.00180606 Anteisoheptadecanoyllipoteichoic acid (n=24), linked, D-alanine substituted + 0.00858713 Stearoylcardiolipin (B. subtilis) + 0.00858713 Isoheptadecanoylcardiolipin (B. subtilis) + 0.00858713 Anteisoheptadecanoylcardiolipin (B. subtilis) + Protein biosynthesis + DNA replication + RNA transcription → 45.354 H2O + 41.257 ADP + 41.2491 Phosphate + 0.184902 PPi + 0.00793966 Dimethylbenzimidazole + 0.00793966 Cobinamide + Biomass + 0.00793966 apo-ACP + 0.00722423 Peptidoglycan polymer (n-1 subunits) | cytosol | - | - | -
rxn10199_c: Peptidoglycan subunit synthesis | Undecaprenyl-diphospho-N-acetylmuramoyl--N-acetylglucosamine-L-ala-D-glu-meso-2-6-diaminopimeloyl-D-ala-D-ala + Peptidoglycan polymer (n-1 subunits) ⇌ Bactoprenyl diphosphate + Peptidoglycan polymer (n subunits) | cytosol | - | 1381119_._3_._peg_._531 or 1381119_._3_._peg_._9 | -
rxn10195_c: Teichoic acid (glucose substituted) export | Prenol-45n teichoic acid-glucose substituted + Peptidoglycan polymer (n-1 subunits) → H+ + Undecaprenylphosphate + glycerol teichoic acid (n=45), linked, glucose substituted | cytosol | 3.6.3.40 | - | -
rxn10194_c: Teichoic acid (unsubstituted) export | Prenol-45n teichoic acid + Peptidoglycan polymer (n-1 subunits) → H+ + Undecaprenylphosphate + glycerol teichoic acid (n=45), linked, unsubstituted | cytosol | 3.6.3.40 | - | -
rxn10196_c: Teichoic acid (D-alanine substituted) export | Prenol-45n teichoic acid-alanine substituted + Peptidoglycan polymer (n-1 subunits) → H+ + Undecaprenylphosphate + glycerol teichoic acid (n=45), linked, D-ala substituted | cytosol | 3.6.3.40 | - | -
rxn12637_c: aminopeptidase | H2O + gly-asp-L ⇌ Glycine + L-Aspartate | cytosol | 3.4.13.18 | 1381119_._3_._peg_._412 or 1381119_._3_._peg_._244 | -
rxn12846_c: Gly-Phe aminopeptidase | H2O + Gly-Phe ⇌ Glycine + L-Phenylalanine | cytosol | 3.4.11.2 | 1381119_._3_._peg_._412 or 1381119_._3_._peg_._244 | -
rxn12641_c: aminopeptidase | H2O + L-alanylglycine ⇌ Glycine + L-Alanine | cytosol | 3.4.13.18 | 1381119_._3_._peg_._412 or 1381119_._3_._peg_._244 | -
rxn12847_c: Gly-Try aminopeptidase | H2O + Gly-Tyr ⇌ Glycine + L-Tyrosine | cytosol | 3.4.11.2 | 1381119_._3_._peg_._412 or 1381119_._3_._peg_._244 | -
rxn12646_c: aminopeptidase | H2O + Gly-Gln ⇌ Glycine + L-Glutamine | cytosol | 3.4.13.18 | 1381119_._3_._peg_._412 or 1381119_._3_._peg_._244 | -
rxn12844_c: Gly-Cys aminopeptidase | H2O + Gly-Cys ⇌ Glycine + L-Cysteine | cytosol | 3.4.11.2 | 1381119_._3_._peg_._412 or 1381119_._3_._peg_._244 | -
rxn12634_c: methionyl aminopeptidase | H2O + gly-glu-L ⇌ L-Glutamate + Glycine | cytosol | - | 1381119_._3_._peg_._412 or 1381119_._3_._peg_._244 | -
rxn01210_c: 10-Formyltetrahydrofolate:L-glutamate ligase (ADP-forming) | ATP + L-Glutamate + 10-Formyltetrahydrofolate → ADP + Phosphate + H+ + 10-Formyl-THF-L-glutamate | cytosol | 6.3.2.12, 6.3.2.17 | (1381119_._3_._peg_._1501 or 1381119_._3_._peg_._1502) and (1381119_._3_._peg_._1501 or 1381119_._3_._peg_._1502) | -
rxn12640_c: methionyl aminopeptidase | H2O + ala-L-glu-L ⇌ L-Glutamate + L-Alanine | cytosol | - | 1381119_._3_._peg_._412 or 1381119_._3_._peg_._244 | -
rxn02339_c: 4-Hydroxy-L-glutamate:2-oxoglutarate aminotransferase | 2-Oxoglutarate + 4-Hydroxy-L-glutamate ⇌ L-Glutamate + 4-Hydroxy-2-oxoglutarate | cytosol | 2.6.1.23 | 1381119_._3_._peg_._1079 | -
rxn00181_c: ATP:L-glutamate 1-phosphotransferase | ATP + L-Glutamate + H+ ⇌ ADP + L-Glutamyl 1-phosphate | cytosol | 2.7.2.13 | 1381119_._3_._peg_._322 | -
rxn12644_c: methionyl aminopeptidase | H2O + ala-L-Thr-L ⇌ L-Alanine + L-Threonine | cytosol | - | 1381119_._3_._peg_._412 or 1381119_._3_._peg_._244 | -
rxn12639_c: aminopeptidase | H2O + Ala-Gln ⇌ L-Alanine + L-Glutamine | cytosol | 3.4.13.18 | 1381119_._3_._peg_._412 or 1381119_._3_._peg_._244 | -
rxn12633_c: aminopeptidase | H2O + ala-L-asp-L ⇌ L-Alanine + L-Aspartate | cytosol | 3.4.13.18 | 1381119_._3_._peg_._412 or 1381119_._3_._peg_._244 | -
rxn12642_c: aminopeptidase | H2O + Ala-His ⇌ L-Alanine + L-Histidine | cytosol | 3.4.13.18 | 1381119_._3_._peg_._412 or 1381119_._3_._peg_._244 | -
rxn12636_c: methionyl aminopeptidase | H2O + H+ + met-L-ala-L ⇌ L-Alanine + L-Methionine | cytosol | - | 1381119_._3_._peg_._412 or 1381119_._3_._peg_._244 | -
rxn12635_c: aminopeptidase | H2O + Gly-Met ⇌ Glycine + L-Methionine | cytosol | 3.4.13.18 | 1381119_._3_._peg_._412 or 1381119_._3_._peg_._244 | -
rxn12845_c: Gly-Leu aminopeptidase | H2O + Gly-Leu ⇌ Glycine + L-Leucine | cytosol | 3.4.11.2 | 1381119_._3_._peg_._412 or 1381119_._3_._peg_._244 | -
rxn03094_c: Glycodeoxycholate amidohydrolase | H2O + Glycodeoxycholate ⇌ Glycine + Deoxycholate | cytosol | 3.5.1.24 | 1381119_._3_._peg_._2022 | -
rxn12645_c: methionyl aminopeptidase | H2O + gly-asn-L ⇌ Glycine + L-Asparagine | cytosol | - | 1381119_._3_._peg_._412 or 1381119_._3_._peg_._244 | -
rxn03095_c: Taurodeoxycholate amidohydrolase | H2O + Taurodeoxycholate ⇌ Taurine + Deoxycholate | cytosol | 3.5.1.24 | 1381119_._3_._peg_._2022 | -
rxn09310_c: thiazole phosphate synthesis | ATP + L-Tyrosine + L-Cysteine + 1-deoxy-D-xylulose5-phosphate → H2O + CO2 + PPi + AMP + L-Alanine + 2 H+ + 4-Methyl-5--2-phosphoethyl-thiazole + 4-Hydroxy-benzylalcohol | cytosol | - | 1381119_._3_._peg_._1535 | -
rxn00771_c: ATP:D-ribose-5-phosphate 1-phosphotransferase | ATP + H+ + ribose-5-phosphate ⇌ ADP + Ribose 1,5-bisphosphate | cytosol | 2.7.1.18 | 1381119_._3_._peg_._850 | -
rxn10225_c: isohexadecanoyl-phosphatidate cytidylyltransferase | CTP + 1,2-diisohexadecanoyl-sn-glycerol 3-phosphate ⇌ PPi + H+ + CDP-1,2-diisohexadecanoylglycerol | cytosol | 2.7.7.41 | 1381119_._3_._peg_._158 or 1381119_._3_._peg_._159 | -
rxn10264_c: isohexadecanoyl-CDPdiacylglycerol:sn-glycerol-3-phosphate 3-phosphatidyltransferase | Glycerol-3-phosphate + CDP-1,2-diisohexadecanoylglycerol ⇌ CMP + Diisohexadecanoylphosphatidylglycerophosphate | cytosol | 2.7.8.5 | 1381119_._3_._peg_._353 or 1381119_._3_._peg_._354 | -
rxn03463_c: rxn03463 | CMP-N-acetylneuraminate + GT1a ⇌ CMP + H+ + GQ1 | cytosol | 2.4.99.8 | 1381119_._3_._peg_._235 or 1381119_._3_._peg_._236 | -
rxn05814_c: ATP:nucleoside-phosphate phosphotransferase | ATP + Nucleoside phosphate ⇌ ADP + NDP | cytosol | 2.7.4.4 | 1381119_._3_._peg_._230 | -
rxn08308_c: CDP-diacylglycerol synthetase (n-C14:1) | CTP + 1,2-ditetradec-7-enoyl-sn-glycerol 3-phosphate ⇌ PPi + H+ + CDP-1,2-ditetradec-7-enoylglycerol | cytosol | 2.7.7.41 | 1381119_._3_._peg_._158 or 1381119_._3_._peg_._159 | -
rxn09110_c: Phosphatidylglycerol synthase (n-C14:1) | Glycerol-3-phosphate + CDP-1,2-ditetradec-7-enoylglycerol ⇌ CMP + Phosphatidylglycerophosphate ditetradec-7-enoyl | cytosol | 2.7.8.5 | 1381119_._3_._peg_._353 or 1381119_._3_._peg_._354 | -
rxn08669_c: Glycerophosphodiester phosphodiesterase (Glycerophosphoglycerol) | H2O + Glycerophosphoglycerol ⇌ H+ + Glycerol-3-phosphate + Glycerol | cytosol | 3.1.4.46 | 1381119_._3_._peg_._1971 | -
rxn10262_c: isopentadecanoyl-CDPdiacylglycerol:sn-glycerol-3-phosphate 3-phosphatidyltransferase | Glycerol-3-phosphate + CDP-1,2-diisopentadecanoylglycerol ⇌ CMP + Diisopentadecanoylphosphatidylglycerophosphate | cytosol | 2.7.8.5 | 1381119_._3_._peg_._353 or 1381119_._3_._peg_._354 | -
rxn10263_c: anteisopentadecanoyl-CDPdiacylglycerol:sn-glycerol-3-phosphate 3-phosphatidyltransferase | Glycerol-3-phosphate + CDP-1,2-dianteisopentadecanoylglycerol ⇌ CMP + Dianteisopentadecanoylphosphatidylglycerophosphate | cytosol | 2.7.8.5 | 1381119_._3_._peg_._353 or 1381119_._3_._peg_._354 | -
rxn09111_c: Phosphatidylglycerol synthase (n-C16:0) | Glycerol-3-phosphate + CDP-1,2-dihexadecanoylglycerol ⇌ CMP + Phosphatidylglycerophosphate dihexadecanoyl | cytosol | 2.7.8.5 | 1381119_._3_._peg_._353 or 1381119_._3_._peg_._354 | -
rxn09114_c: Phosphatidylglycerol synthase (n-C18:1) | Glycerol-3-phosphate + CDP-1,2-dioctadec-11-enoylglycerol ⇌ CMP + Phosphatidylglycerophosphate dioctadec-11-enoyl | cytosol | 2.7.8.5 | 1381119_._3_._peg_._353 or 1381119_._3_._peg_._354 | -
rxn09113_c: Phosphatidylglycerol synthase (n-C18:0) | Glycerol-3-phosphate + CDP-1,2-dioctadecanoylglycerol ⇌ CMP + Phosphatidylglycerophosphate dioctadecanoyl | cytosol | 2.7.8.5 | 1381119_._3_._peg_._353 or 1381119_._3_._peg_._354 | -
rxn10260_c: anteisoheptadecanoyl-CDPdiacylglycerol:sn-glycerol-3-phosphate 3-phosphatidyltransferase | Glycerol-3-phosphate + CDP-1,2-dianteisoheptadecanoylglycerol ⇌ CMP + Dianteisoheptadecanoylphosphatidylglycerophosphate | cytosol | 2.7.8.5 | 1381119_._3_._peg_._353 or 1381119_._3_._peg_._354 | -
rxn10266_c: anteisoheptadecanoyl-Phosphatidylglycerophosphate phosphohydrolase | H2O + Dianteisoheptadecanoylphosphatidylglycerophosphate → Phosphate + H+ + Dianteisoheptadecanoylphosphatidylglycerol | cytosol | 3.1.3.27 | - | -
rxn10338_c: anteisoheptadecanoyl-cardiolipin synthase | 2 Dianteisoheptadecanoylphosphatidylglycerol → Glycerol + Anteisoheptadecanoylcardiolipin (B. subtilis) | cytosol | - | - | -
rxn09109_c: Phosphatidylglycerol synthase (n-C14:0) | Glycerol-3-phosphate + CDP-1,2-ditetradecanoylglycerol ⇌ CMP + Phosphatidylglycerophosphate ditetradecanoyl | cytosol | 2.7.8.5 | 1381119_._3_._peg_._353 or 1381119_._3_._peg_._354 | -
rxn10259_c: isoheptadecanoyl-CDPdiacylglycerol:sn-glycerol-3-phosphate 3-phosphatidyltransferase | Glycerol-3-phosphate + CDP-1,2-diisoheptadecanoylglycerol ⇌ CMP + Diisoheptadecanoylphosphatidylglycerophosphate | cytosol | 2.7.8.5 | 1381119_._3_._peg_._353 or 1381119_._3_._peg_._354 | -
rxn10265_c: isoheptadecanoyl-Phosphatidylglycerophosphate phosphohydrolase | H2O + Diisoheptadecanoylphosphatidylglycerophosphate → Phosphate + H+ + Diisoheptadecanoylphosphatidylglycerol | cytosol | 3.1.3.27 | - | -
rxn10337_c: isoheptadecanoyl-cardiolipin synthase | 2 Diisoheptadecanoylphosphatidylglycerol → Glycerol + Isoheptadecanoylcardiolipin (B. subtilis) | cytosol | - | - | -
rxn10261_c: isotetradecanoyl-CDPdiacylglycerol:sn-glycerol-3-phosphate 3-phosphatidyltransferase | Glycerol-3-phosphate + CDP-1,2-diisotetradecanoylglycerol ⇌ CMP + Diisotetradecanoylphosphatidylglycerophosphate | cytosol | 2.7.8.5 | 1381119_._3_._peg_._353 or 1381119_._3_._peg_._354 | -
rxn09108_c: Phosphatidylglycerol synthase (n-C12:0) | Glycerol-3-phosphate + CDP-1,2-didodecanoylglycerol ⇌ CMP + Phosphatidylglycerophosphate didodecanoyl | cytosol | 2.7.8.5 | 1381119_._3_._peg_._353 or 1381119_._3_._peg_._354 | -
rxn09112_c: Phosphatidylglycerol synthase (n-C16:1) | Glycerol-3-phosphate + CDP-1,2-dihexadec-9-enoylglycerol ⇌ CMP + Phosphatidylglycerophosphate dihexadec-9-enoyl | cytosol | 2.7.8.5 | 1381119_._3_._peg_._353 or 1381119_._3_._peg_._354 | -
rxn10206_c: anteisoheptadecanoyl-glycerol-3-phosphate O-acyltransferase | Glycerol-3-phosphate + fa12coa → CoA + 1-anteisoheptadecanoyl-sn-glycerol 3-phosphate | cytosol | 2.3.1.15 | - | -
rxn10215_c: anteisoheptadecanoyl-1-acylglycerol-3-phosphate O-acyltransferase | fa12coa + 1-anteisoheptadecanoyl-sn-glycerol 3-phosphate → CoA + H+ + 1,2-dianteisoheptadecanoyl-sn-glycerol 3-phosphate | cytosol | 2.3.1.51 | - | -
rxn10221_c: anteisoheptadecanoyl-phosphatidate cytidylyltransferase | CTP + 1,2-dianteisoheptadecanoyl-sn-glycerol 3-phosphate ⇌ PPi + H+ + CDP-1,2-dianteisoheptadecanoylglycerol | cytosol | 2.7.7.41 | 1381119_._3_._peg_._158 or 1381119_._3_._peg_._159 | -
rxn10227_c: anteisoheptadecanoyl-CDPdiacylglycerol-serine O-phosphatidyltransferase | L-Serine + CDP-1,2-dianteisoheptadecanoylglycerol → CMP + 2 H+ + Dianteisoheptadecanoylphosphatidylserine | cytosol | 2.7.8.8 | - | -
rxn10233_c: anteisoheptadecanoyl-phosphatidylserine decarboxylase | 2 H+ + Dianteisoheptadecanoylphosphatidylserine → CO2 + Dianteisoheptadecanoylphosphatidylethanolamine | cytosol | 4.1.1.65 | - | -
rxn10254_c: anteisoheptadecanoyl-Diacylglycerol kinase | ADP + 1,2-dianteisoheptadecanoyl-sn-glycerol 3-phosphate → ATP + 1,2-Dianteisoheptadecanoyl-sn-glycerol | cytosol | 2.7.1.107 | - | -
rxn10284_c: anteisoheptadecanoyl-UDP-glucosyltransferase (monoglucosyl) | UDP-glucose + 1,2-Dianteisoheptadecanoyl-sn-glycerol → UDP + Monoglucosyl-1,2 dianteisoheptadecanoylglycerol | cytosol | - | - | -
rxn10275_c: anteisoheptadecanoyl-UDP-glucosyltransferase (diglucosyl) | UDP-glucose + Monoglucosyl-1,2 dianteisoheptadecanoylglycerol → UDP + Diglucosyl-1,2 dianteisoheptadecanoylglycerol | cytosol | - | - | -
rxn10293_c: anteisoheptadecanoyl-lipoteichoic acid synthesis (n=24), linked, unsubstituted | 24 CDPglycerol + Diglucosyl-1,2 dianteisoheptadecanoylglycerol ⇌ 24 CMP + 24 H+ + Anteisoheptadecanoyllipoteichoic acid (n=24), linked, unsubstituted | cytosol | 2.7.8.12 | 1381119_._3_._peg_._1999 | -
rxn10302_c: anteisoheptadecanoyl-lipoteichoic acid synthesis (n=24), linked, glucose substituted | 24 UDP-glucose + Anteisoheptadecanoyllipoteichoic acid (n=24), linked, unsubstituted ⇌ 24 UDP + Anteisoheptadecanoyllipoteichoic acid (n=24), linked, glucose substituted | cytosol | 2.4.1.52 | 1381119_._3_._peg_._2005 or 1381119_._3_._peg_._2006 | -
rxn10320_c: anteisoheptadecanoyl-lipoteichoic acid synthesis (n=24), unlinked, D-alanine substituted | 24 ATP + 24 D-Alanine + Anteisoheptadecanoyllipoteichoic acid (n=24), linked, unsubstituted → 24 PPi + 24 AMP + 48 H+ + Anteisoheptadecanoyllipoteichoic acid (n=24), linked, D-alanine substituted | cytosol | - | 1381119_._3_._peg_._1315 or 1381119_._3_._peg_._1316 | -
rxn10311_c: anteisoheptadecanoyl-lipoteichoic acid synthesis (n=24), linked, N-acetylglucosamine substituted | 24 UDP-N-acetylglucosamine + Anteisoheptadecanoyllipoteichoic acid (n=24), linked, unsubstituted → 24 UDP + Anteisoheptadecanoyllipoteichoic acid (n=24), linked, N-acetyl-D-glucosamine | cytosol | 2.7.8.- | - | -
rxn08822_c: Lysophospholipase L2 (2-acylglycerophosphotidate, n-C18:0) | 2 H+ + Glycerol-3-phosphate + ocdca → H2O + 2-octadecanoyl-sn-glycerol 3-phosphate | cytosol | 3.1.1.5 | - | -
rxn09128_c: Phospholipase A1 (phosphatidate, n-C18:0) (periplasm) | H+ + ocdca + 2-octadecanoyl-sn-glycerol 3-phosphate → H2O + 1,2-dioctadecanoyl-sn-glycerol 3-phosphate | cytosol | 3.1.1.32 | - | -
rxn08311_c: CDP-diacylglycerol synthetase (n-C18:0) | CTP + 1,2-dioctadecanoyl-sn-glycerol 3-phosphate ⇌ PPi + H+ + CDP-1,2-dioctadecanoylglycerol | cytosol | 2.7.7.41 | 1381119_._3_._peg_._158 or 1381119_._3_._peg_._159 | -
rxn08299_c: diacylglycerol kinase (n-C18:0) | ADP + 1,2-dioctadecanoyl-sn-glycerol 3-phosphate → ATP + 1,2-Diacyl-sn-glycerol dioctadecanoyl | cytosol | 2.7.1.107 | - | -
rxn10282_c: stearoyl-UDP-glucosyltransferase (monoglucosyl) | UDP-glucose + 1,2-Diacyl-sn-glycerol dioctadecanoyl → UDP + Monoglucosyl-1,2 distearoylglycerol | cytosol | - | - | -
rxn10273_c: stearoyl-UDP-glucosyltransferase (diglucosyl) | UDP-glucose + Monoglucosyl-1,2 distearoylglycerol → UDP + Diglucosyl-1,2 distearoylglycerol | cytosol | - | - | -
rxn10291_c: stearoyl-lipoteichoic acid synthesis (n=24), linked, unsubstituted | 24 CDPglycerol + Diglucosyl-1,2 distearoylglycerol ⇌ 24 CMP + 24 H+ + Stearoyllipoteichoic acid (n=24), linked, unsubstituted | cytosol | 2.7.8.12 | 1381119_._3_._peg_._1999 | -
rxn10300_c: stearoyl-lipoteichoic acid synthesis (n=24), linked, glucose substituted | 24 UDP-glucose + Stearoyllipoteichoic acid (n=24), linked, unsubstituted ⇌ 24 UDP + Stearoyllipoteichoic acid (n=24), linked, glucose substituted | cytosol | 2.4.1.52 | 1381119_._3_._peg_._2005 or 1381119_._3_._peg_._2006 | -
rxn10318_c: stearoyl-lipoteichoic acid synthesis (n=24), unlinked, D-alanine substituted | 24 ATP + 24 D-Alanine + Stearoyllipoteichoic acid (n=24), linked, unsubstituted → 24 PPi + 24 AMP + 48 H+ + Stearoyllipoteichoic acid (n=24), linked, D-alanine substituted | cytosol | - | 1381119_._3_._peg_._1315 or 1381119_._3_._peg_._1316 | -
rxn10309_c: stearoyl-lipoteichoic acid synthesis (n=24), linked, N-acetylglucosamine substituted | 24 UDP-N-acetylglucosamine + Stearoyllipoteichoic acid (n=24), linked, unsubstituted → 24 UDP + Stearoyllipoteichoic acid (n=24), linked, N-acetyl-D-glucosamine | cytosol | 2.7.8.- | - | -
rxn10205_c: isoheptadecanoyl-glycerol-3-phosphate O-acyltransferase | Glycerol-3-phosphate + fa11coa → CoA + 1-isoheptadecanoyl-sn-glycerol 3-phosphate | cytosol | 2.3.1.15 | - | -
rxn10214_c: isoheptadecanoyl-1-acylglycerol-3-phosphate O-acyltransferase | fa11coa + 1-isoheptadecanoyl-sn-glycerol 3-phosphate → CoA + H+ + 1,2-diisoheptadecanoyl-sn-glycerol 3-phosphate | cytosol | 2.3.1.51 | - | -
rxn10220_c: isoheptadecanoyl-phosphatidate cytidylyltransferase | CTP + 1,2-diisoheptadecanoyl-sn-glycerol 3-phosphate ⇌ PPi + H+ + CDP-1,2-diisoheptadecanoylglycerol | cytosol | 2.7.7.41 | 1381119_._3_._peg_._158 or 1381119_._3_._peg_._159 | -
rxn10226_c: isoheptadecanoyl-CDPdiacylglycerol-serine O-phosphatidyltransferase | L-Serine + CDP-1,2-diisoheptadecanoylglycerol → CMP + 2 H+ + Diisoheptadecanoylphosphatidylserine | cytosol | 2.7.8.8 | - | -
rxn10232_c: isoheptadecanoyl-phosphatidylserine decarboxylase | 2 H+ + Diisoheptadecanoylphosphatidylserine → CO2 + Diisoheptadecanoylphosphatidylethanolamine | cytosol | 4.1.1.65 | - | -
rxn10253_c: isoheptadecanoyl-Diacylglycerol kinase | ADP + 1,2-diisoheptadecanoyl-sn-glycerol 3-phosphate → ATP + 1,2-Diisoheptadecanoyl-sn-glycerol | cytosol | 2.7.1.107 | - | -
rxn10283_c: isoheptadecanoyl-UDP-glucosyltransferase (monoglucosyl) | UDP-glucose + 1,2-Diisoheptadecanoyl-sn-glycerol → UDP + Monoglucosyl-1,2 diisoheptadecanoylglycerol | cytosol | - | - | -
rxn10274_c: isoheptadecanoyl-UDP-glucosyltransferase (diglucosyl) | UDP-glucose + Monoglucosyl-1,2 diisoheptadecanoylglycerol → UDP + Diglucosyl-1,2 diisoheptadecanoylglycerol | cytosol | - | - | -
rxn10292_c: isoheptadecanoyl-lipoteichoic acid synthesis (n=24), linked, unsubstituted | 24 CDPglycerol + Diglucosyl-1,2 diisoheptadecanoylglycerol ⇌ 24 CMP + 24 H+ + Isoheptadecanoyllipoteichoic acid (n=24), linked, unsubstituted | cytosol | 2.7.8.12 | 1381119_._3_._peg_._1999 | -
rxn10301_c: isoheptadecanoyl-lipoteichoic acid synthesis (n=24), linked, glucose substituted | 24 UDP-glucose + Isoheptadecanoyllipoteichoic acid (n=24), linked, unsubstituted ⇌ 24 UDP + Isoheptadecanoyllipoteichoic acid (n=24), linked, glucose substituted | cytosol | 2.4.1.52 | 1381119_._3_._peg_._2005 or 1381119_._3_._peg_._2006 | -
rxn10319_c: isoheptadecanoyl-lipoteichoic acid synthesis (n=24), unlinked, D-alanine substituted | 24 ATP + 24 D-Alanine + Isoheptadecanoyllipoteichoic acid (n=24), linked, unsubstituted → 24 PPi + 24 AMP + 48 H+ + Isoheptadecanoyllipoteichoic acid (n=24), linked, D-alanine substituted | cytosol | - | 1381119_._3_._peg_._1315 or 1381119_._3_._peg_._1316 | -
rxn10310_c: isoheptadecanoyl-lipoteichoic acid synthesis (n=24), linked, N-acetylglucosamine substituted | 24 UDP-N-acetylglucosamine + Isoheptadecanoyllipoteichoic acid (n=24), linked, unsubstituted → 24 UDP + Isoheptadecanoyllipoteichoic acid (n=24), linked, N-acetyl-D-glucosamine | cytosol | 2.7.8.- | - | -
rxn08971_c: NADH dehydrogenase (menaquinone-8 & 0 protons) | NADH + H+ + Menaquinone 8 → NAD + Menaquinol 8 | cytosol | 1.6.5.3 | 1381119_._3_._peg_._1180 or 1381119_._3_._peg_._502 | -
rxn08976_c: quinone reductase | NADH + H+ + 2-Demethylmenaquinone 8 ⇌ NAD + 2-Demethylmenaquinol 8 | cytosol | 1.6.5.2, 1.6.5.3 | 1381119_._3_._peg_._1180 or 1381119_._3_._peg_._502 | -
rxn03185_c: rxn03185 | CMP-N-acetylneuraminate + GD1a ⇌ CMP + H+ + GT1b | cytosol | 2.4.99.8 | 1381119_._3_._peg_._235 or 1381119_._3_._peg_._236 | -
rxn02703_c: ATP:sedoheptulose 1-phosphotransferase | ATP + Volemulose ⇌ ADP + Sedoheptulose 1-phosphate | cytosol | 2.7.1.3 | 1381119_._3_._peg_._1025 | -
rxn08521_c: reduced-riboflavin:NAD+ oxidoreductase | NADH + 2 H+ + Riboflavin ⇌ NAD + Reduced riboflavin | cytosol | 1.5.1.30, 1.5.1.41 | 1381119_._3_._peg_._239 or 1381119_._3_._peg_._240 | -
rxn10060_c: NAD kinase (dTTP) | NAD + TTP ⇌ NADP + H+ + dTDP | cytosol | 2.7.1.23 | 1381119_._3_._peg_._376 | -
rxn12638_c: methionyl aminopeptidase | H2O + gly-pro-L → Glycine + L-Proline | cytosol | - | 1381119_._3_._peg_._412 or 1381119_._3_._peg_._244 | -
rxn10222_c: isotetradecanoyl-phosphatidate cytidylyltransferase | CTP + 1,2-diisotetradecanoyl-sn-glycerol 3-phosphate ⇌ PPi + H+ + CDP-1,2-diisotetradecanoylglycerol | cytosol | 2.7.7.41 | 1381119_._3_._peg_._158 or 1381119_._3_._peg_._159 | -
rxn08792_c: lactate oxidation | L-Lactate + Ubiquinone-8 → Pyruvate + Ubiquinol-8 | cytosol | 1.1.2.3 | 1381119_._3_._peg_._78 or 1381119_._3_._peg_._79 | -
rxn03848_c: Biuret amidohydrolase | H2O + H+ + Biuret ⇌ CO2 + NH3 + Urea | cytosol | 3.5.1.84 | 1381119_._3_._peg_._1548 or 1381119_._3_._peg_._522 | -
rxn03406_c: Undecaprenyl-diphospho-N-acetylmuramoyl-(N-acetylglucosamine)- | ATP + NH3 + Undecaprenyl-diphospho-N-acetylmuramoyl-(N-acetylglucosamine)-L-alanyl-D-glutamyl-L-lysyl-D-alanyl-D-alanine → ADP + Phosphate + H+ + Undecaprenyl-diphospho-N-acetylmuramoyl-(N-acetylglucosamine)-L-alanyl-D-glutaminyl-L-lysyl-D-alanyl-D-alanine | cytosol | 6.3.1.2 | 1381119_._3_._peg_._633 or 1381119_._3_._peg_._634 | -
rxn09562_c: guanylate kinase (GMP:dATP) | H+ + dATP + GMP ⇌ GDP + dADP | cytosol | - | 1381119_._3_._peg_._230 | -
rxn03282_c: rxn03282 | NAD + 5beta-Cholestane-3alpha,7alpha,26-triol ⇌ NADH + H+ + 3alpha,7alpha-Dihydroxy-5beta-cholestan-26-al | cytosol | 1.1.1.1 | 1381119_._3_._peg_._1076 or 1381119_._3_._peg_._595 or 1381119_._3_._peg_._596 | -
rxn01259_c: Isomaltose 6-alpha-D-glucanohydrolase | H2O + Brachiose → 2 D-Glucose | cytosol | 3.2.1.10 | 1381119_._3_._peg_._1281 or 1381119_._3_._peg_._1282 | -
rxn08934_c: Maltodextrin glucosidase (maltopentaose) | H2O + Maltopentaose ⇌ D-Glucose + Maltotetraose | cytosol | - | 1381119_._3_._peg_._1281 or 1381119_._3_._peg_._1282 | -
rxn08935_c: Maltodextrin glucosidase (maltohexaose) | H2O + Maltohexaose ⇌ D-Glucose + Maltopentaose | cytosol | - | 1381119_._3_._peg_._1281 or 1381119_._3_._peg_._1282 | -
rxn08933_c: Maltodextrin glucosidase (maltotetraose) | H2O + Maltotetraose ⇌ D-Glucose + Amylotriose | cytosol | - | 1381119_._3_._peg_._1281 or 1381119_._3_._peg_._1282 | -
rxn00223_c: D-glucose aldose-ketose-isomerase | D-Glucose ⇌ D-Fructose | cytosol | 5.3.1.5 | 1381119_._3_._peg_._842 | -
rxn00547_c: ATP:D-fructose 6-phosphotransferase | ATP + D-Fructose ⇌ ADP + H+ + D-fructose-6-phosphate | cytosol | 2.7.1.1, 2.7.1.4 | 1381119_._3_._peg_._934 | -
rxn00557_c: ITP:D-fructose-6-phosphate 1-phosphotransferase | ITP + D-fructose-6-phosphate ⇌ H+ + IDP + D-fructose-1,6-bisphosphate | cytosol | 2.7.1.11 | 1381119_._3_._peg_._1341 or 1381119_._3_._peg_._1342 or 1381119_._3_._peg_._1343 | -
rxn00556_c: UTP:D-fructose-6-phosphate 1-phosphotransferase | UTP + D-fructose-6-phosphate ⇌ UDP + H+ + D-fructose-1,6-bisphosphate | cytosol | 2.7.1.11 | 1381119_._3_._peg_._1341 or 1381119_._3_._peg_._1342 or 1381119_._3_._peg_._1343 | -
rxn04043_c: ADP:D-fructose-6-phosphate 1-phosphotransferase | ADP + D-fructose-6-phosphate ⇌ AMP + 2 H+ + D-fructose-1,6-bisphosphate | cytosol | 2.7.1.146 | 1381119_._3_._peg_._1088 or 1381119_._3_._peg_._439 | -
rxn00554_c: CTP:D-fructose-6-phosphate 1-phosphotransferase | CTP + D-fructose-6-phosphate ⇌ H+ + CDP + D-fructose-1,6-bisphosphate | cytosol | 2.7.1.11 | 1381119_._3_._peg_._1341 or 1381119_._3_._peg_._1342 or 1381119_._3_._peg_._1343 | -
rxn00559_c: D-mannose-6-phosphate aldose-ketose-isomerase | D-mannose-6-phosphate ⇌ D-fructose-6-phosphate | cytosol | 5.3.1.8 | 1381119_._3_._peg_._1248 | -
rxn00558_c: D-glucose-6-phosphate aldose-ketose-isomerase | D-glucose-6-phosphate ⇌ D-fructose-6-phosphate | cytosol | 5.3.1.9 | 1381119_._3_._peg_._842 | -